One subsystem of Gut microbiome atlas model msp_0854, a genome-scale metabolic model of [Clostridium] sp. CAG:349 (metagenomic species pangenome msp_0854): 9 reactions.
The model file names no subsystems; reactions are grouped by the subsystem or pathway that their identifiers have in BiGG, VMH, KEGG or MetaCyc, so a group may be only a fragment of its pathway.

1. Oxalosuccinate:NADP+ oxidoreductase (decarboxylating), EC 1.1.1.42
   H+ + Oxalosuccinate -> CO2 + 2-Oxoglutarate  (cytosol)

2. 2-oxoglutarate:ferredoxin oxidoreductase (decarboxylating), EC 1.2.7.3
   CoA + 2-Oxoglutarate + 2 Oxidizedferredoxin -> CO2 + 2 H+ + Succinyl-CoA + 2 Reducedferredoxin  (cytosol)

3. Pyruvate:carbon-dioxide ligase (ADP-forming), EC 6.4.1.1
   ATP + Pyruvate + H2CO3 <-> ADP + Phosphate + Oxaloacetate + H+  (cytosol)

4. Citrate oxaloacetate-lyase ((pro-3S)-CH2COO- -> acetyl-CoA), EC 2.3.3.1, 2.3.3.3, 4.1.3.7
   H2O + Acetyl-CoA + Oxaloacetate -> CoA + H+ + Citrate  (cytosol)

5. citrate hydro-lyase, EC 4.2.1.3, 4.2.1.4
   Citrate <-> H2O + cis-Aconitate  (cytosol)

6. isocitrate hydro-lyase, EC 4.2.1.3
   Isocitrate <-> H2O + cis-Aconitate  (cytosol)

7. (S)-Malate hydro-lyase, EC 4.2.1.2
   L-Malate <-> H2O + Fumarate  (cytosol)

8. Succinate:ubiquinone oxidoreductase, EC 1.3.5.1
   Succinate + Q <-> Fumarate + QH2  (cytosol)

9. Isocitrate:NADP+ oxidoreductase (decarboxylating), EC 1.1.1.42
   NADPH + H+ + Oxalosuccinate -> NADP + Isocitrate  (cytosol)

Subsystem: Citrate cycle (TCA cycle)